Roseibacterium-elongatum (paromita98/RECONSTRUCTION-OF-GENOME-SCALE-METABOLIC-MODEL): superoxide radicals degradation
Organism: Roseicyclus elongatus
4 reactions and 1 gene.

1. hydrogen-peroxide:hydrogen-peroxide oxidoreductase, EC 1.11.1.6, 1.11.1.21
   2 H2O2 => 2 H2O + O2  (cytosol)
   Genes: NZ_CP004372_1_3104481_3102337
   KEGG R00009; MetaNetX MNXR96455

2. methanol:hydrogen-peroxide oxidoreductase, EC 1.11.1.6, 1.11.1.21
   H2O2 + Methanol => 2 H2O + Formaldehyde  (cytosol)
   Genes: NZ_CP004372_1_3104481_3102337
   KEGG R00602; MetaNetX MNXR103159

3. Hydorogen-peroxide:hydrogen-peroxide oxidoreductase, EC 1.11.1.6, 1.11.1.21
   4 O2 + 2 3-Hydroxyanthranilate => 2 H+ + 2 H2O2 + 2 O2- + Cinnavalininate  (cytosol)
   Genes: NZ_CP004372_1_3104481_3102337

4. Superoxide:superoxide oxidoreductase, EC 1.15.1.1
   2 H+ + 2 O2- => H2O2 + O2  (cytosol)